C5-Branched dibasic acid metabolism - Formosa sp. Hel3_A1_48
KEGG pathway foh00660
Organism: Formosa sp. Hel3_A1_48 (Prokaryotes > Bacteria > Bacteroidota > Formosa)
Genes are placed on KEGG's reference pathway by orthology. The organism may not use every step.
Class: Metabolism > Carbohydrate metabolism

Isoleucine biosynthesis, pyruvate => 2-oxobutanoate (module M00535, partly present)
1) Pyruvate => (R)-2-Methylmalate. Reaction R07399. No gene is listed for this step.
2) (R)-2-Methylmalate <=> 2-Methylmaleate. (R)-2-Methylmalate <=> 2-Methylmaleate + H2O (R03896, EC 4.2.1.35). Catalysed by 3-isopropylmalate/(R)-2-methylmalate dehydratase large subunit: FORMA_14510; 3-isopropylmalate/(R)-2-methylmalate dehydratase small subunit: FORMA_14500.
3) 2-Methylmaleate <=> D-erythro-3-Methylmalate. 2-Methylmaleate + H2O <=> D-erythro-3-Methylmalate (R03898, EC 4.2.1.35). Catalysed by 3-isopropylmalate/(R)-2-methylmalate dehydratase large subunit: FORMA_14510; 3-isopropylmalate/(R)-2-methylmalate dehydratase small subunit: FORMA_14500.
4) D-erythro-3-Methylmalate <=> 2-Oxobutanoate. 2-Oxobutanoate + CO2 + NADH + H+ <=> D-erythro-3-Methylmalate + NAD+ (R00994, EC 1.1.1.85). Catalysed by 3-isopropylmalate dehydrogenase: FORMA_14490.

Further reactions
Pyruvate => (S)-2-Acetolactate. (S)-2-Acetolactate + CO2 <=> 2 Pyruvate (R00226, EC 2.2.1.6). Catalysed by acetolactate synthase I/II/III large subunit: FORMA_18970; acetolactate synthase I/III small subunit: FORMA_18960.
Itaconate <=> Itaconyl-CoA. ATP + Itaconate + CoA <=> ADP + Orthophosphate + Itaconyl-CoA (R02404, EC 6.2.1.5). Catalysed by succinyl-CoA synthetase alpha subunit: FORMA_00030; succinyl-CoA synthetase beta subunit: FORMA_01800.
